GCF_964248195.1 (pascalaldo/bigg_models_data): Transport, extracellular
Organism: an organism or community that the file does not name
30 reactions and 52 genes.
The model file names no subsystems; reactions are grouped by the subsystem or pathway that their identifiers have in BiGG, VMH, KEGG or MetaCyc, so a group may be only a fragment of its pathway.

- Acetaldehyde [extracellular space] <=> Acetaldehyde [cytosol]. Acetaldehyde reversible transport, spontaneous (no gene).
- N-Acetyl-D-mannosamine [extracellular space] + Phosphoenolpyruvate [cytosol] => N-Acetyl-D-mannosamine 6-phosphate [cytosol] + Pyruvate [cytosol]. N-acetyl-D-mannosamine transport via PTS, encoded by CLOINNGCF_964248195_09335 or (CLOINNGCF_964248195_06135 and CLOINNGCF_964248195_15860).
- L-Alanine [extracellular space] + H+ [extracellular space] => L-Alanine [cytosol] + H+ [cytosol]. L alanine reversible transport via proton symport, encoded by CLOINNGCF_964248195_08220 or CLOINNGCF_964248195_17600.
- L-Alanine [extracellular space] + Sodium [extracellular space] => L-Alanine [cytosol] + Sodium [cytosol]. Alanine-Sodium symporter, encoded by CLOINNGCF_964248195_08220 or CLOINNGCF_964248195_17600.
- Biotin [extracellular space] + H+ [extracellular space] => Biotin [cytosol] + H+ [cytosol]. Biotin uptake, encoded by CLOINNGCF_964248195_06285.
- Benzoate [extracellular space] <=> Benzoate [cytosol]. Benzoate transport (diffusion), spontaneous (no gene).
- CO2 [extracellular space] <=> CO2 [cytosol]. CO2 transporter via diffusion, spontaneous (no gene).
- Deoxycytidine [extracellular space] + H+ [extracellular space] => Deoxycytidine [cytosol] + H+ [cytosol]. Deoxycytidine transport in via proton symport, no gene assigned.
- ATP [cytosol] + Deoxyribose [extracellular space] + H2O [cytosol] => ADP [cytosol] + Deoxyribose [cytosol] + H+ [cytosol] + Phosphate [cytosol]. Deoxyribose transport via ABC system, encoded by CLOINNGCF_964248195_00805 and CLOINNGCF_964248195_06735.
- Fe2+ [extracellular space] => Fe2+ [cytosol]. Iron  II  transport, encoded by CLOINNGCF_964248195_07085 or CLOINNGCF_964248195_08970 or CLOINNGCF_964248195_08975 or CLOINNGCF_964248195_09365 or CLOINNGCF_964248195_09370 or CLOINNGCF_964248195_09375 or CLOINNGCF_964248195_11685 or CLOINNGCF_964248195_17615 or CLOINNGCF_964248195_17855.
- D-Fructose [extracellular space] + Phosphoenolpyruvate [cytosol] => D-Fructose 6-phosphate [cytosol] + Pyruvate [cytosol]. Fructose transport via PEP:Pyr PTS (f6p generating), encoded by CLOINNGCF_964248195_05410 or (CLOINNGCF_964248195_06805 and CLOINNGCF_964248195_06810) or (CLOINNGCF_964248195_10155 and CLOINNGCF_964248195_10160) or (CLOINNGCF_964248195_01855 and CLOINNGCF_964248195_01860 and CLOINNGCF_964248195_07135) or (CLOINNGCF_964248195_02640 and CLOINNGCF_964248195_08445 and CLOINNGCF_964248195_10755) or (CLOINNGCF_964248195_04530 and CLOINNGCF_964248195_05880 and CLOINNGCF_964248195_10500 and CLOINNGCF_964248195_13335) or (CLOINNGCF_964248195_09235 and CLOINNGCF_964248195_09240 and CLOINNGCF_964248195_09245 and CLOINNGCF_964248195_09255) or (CLOINNGCF_964248195_11155 and CLOINNGCF_964248195_13435 and CLOINNGCF_964248195_16055 and CLOINNGCF_964248195_21620).
- Glycine [extracellular space] + H+ [extracellular space] => Glycine [cytosol] + H+ [cytosol]. Glycine reversible transport via proton symport, encoded by CLOINNGCF_964248195_17600.
- Guanine [extracellular space] <=> Guanine [cytosol]. Guanine transport, encoded by CLOINNGCF_964248195_14955.
- Guanine [extracellular space] + H+ [extracellular space] => Guanine [cytosol] + H+ [cytosol]. Guanine reversible transport via proton symport, encoded by CLOINNGCF_964248195_17505.
- H2O [extracellular space] <=> H2O [cytosol]. H2O transport via diffusion, spontaneous (no gene).
- H+ [extracellular space] + Hypoxanthine [extracellular space] => H+ [cytosol] + Hypoxanthine [cytosol]. Hypoxanthine reversible transport via proton symport, encoded by CLOINNGCF_964248195_17505.
- H+ [extracellular space] + Potassium [extracellular space] => H+ [cytosol] + Potassium [cytosol]. Potassium reversible transport  via proton symport, encoded by CLOINNGCF_964248195_13915.
- H+ [extracellular space] + Maltose [extracellular space] => H+ [cytosol] + Maltose [cytosol]. Maltose transport in via proton symport, encoded by CLOINNGCF_964248195_04330.
- H+ [extracellular space] + D-Mannose [extracellular space] => H+ [cytosol] + D-Mannose [cytosol]. D mannose transport in via proton symport, encoded by CLOINNGCF_964248195_04330.
- H+ [extracellular space] + Sodium [cytosol] => H+ [cytosol] + Sodium [extracellular space]. Sodium proton antiporter  HNA is 11, encoded by CLOINNGCF_964248195_16375.
- Ammonium [extracellular space] <=> Ammonium [cytosol]. Ammonia reversible transport, encoded by CLOINNGCF_964248195_00615.
- Protoheme [extracellular space] <=> Protoheme [cytosol]. Heme transport, encoded by CLOINNGCF_964248195_06580.
- H+ [extracellular space] + Spermidine [cytosol] => H+ [cytosol] + Spermidine [extracellular space]. Spermidine transport in via proton antiport, encoded by CLOINNGCF_964248195_03550.
- H+ [extracellular space] + Sucrose [extracellular space] => H+ [cytosol] + Sucrose [cytosol]. Sucrose transport in via proton symport, encoded by CLOINNGCF_964248195_04330.
- Thymine [extracellular space] <=> Thymine [cytosol]. Thymine reversible transport via facilated diffusion, encoded by CLOINNGCF_964248195_14955.
- Uracil [extracellular space] <=> Uracil [cytosol]. Uracil transport via facilated diffusion, encoded by CLOINNGCF_964248195_14955.
- D-Xylose [extracellular space] <=> D-Xylose [cytosol]. D xylose reversible transport, encoded by CLOINNGCF_964248195_11040 and CLOINNGCF_964248195_13500 and CLOINNGCF_964248195_16195 and CLOINNGCF_964248195_16200.
Boundary reactions, extracellular space, both ways: L-Arabinose; Glycolaldehyde.
Boundary reactions, cytosol, both ways: D-Aspartate.